Carbon fixation pathways in prokaryotes in Chlamydia trachomatis serovar G (strain G/9301)
Subsystem of Path2Models BMID000000142752, a genome-scale metabolic model of Chlamydia trachomatis serovar G (strain G/9301). It holds 15 reactions and 23 genes.
The model assigns no subsystems; reactions are grouped by the KEGG pathway of their KEGG reaction, so a group may be only a fragment of its pathway. Arrows are two-way because the pipeline did not curate directions.

1. Succinate:CoA ligase (ADP-forming) (MNXR4958_i), EC 6.2.1.4, 6.2.1.5
   ADP + phosphate + succinyl-CoA(5-) ⇌ CoA + succinate(2-) + ATP  (intracellular)
   Genes: CTG9301_04375 or CTG9301_04380

2. Succinate:(acceptor) oxidoreductase (MNXR55430_i), EC 1.3.5.1, 1.3.99.1
   H(+) + succinate(2-) + FAD ⇌ H(+) + FADH2 + fumarate(2-)  (intracellular)
   Genes: CTG9301_03115 or CTG9301_03120 or CTG9301_03125 or CTG9301_03130

3. (S)-malate hydro-lyase (fumarate-forming) (MNXR2338_i), EC 4.2.1.2
   H2O + fumarate(2-) ⇌ (S)-malate  (intracellular)
   Genes: CTG9301_04565

4. (S)-malate:NAD+ oxidoreductase (MNXR3464_i), EC 1.1.1.299, 1.1.1.37, 1.1.1.38
   H(+) + NADH(2-) + oxaloacetate ⇌ NAD(+) + (S)-malate  (intracellular)
   Genes: CTG9301_01945

5. succinyl-CoA:malate CoA-transferase (MNXR14596_i), EC 2.8.3.-
   succinyl-CoA(5-) + (S)-malate ⇌ (S)-malyl-CoA + succinate(2-)  (intracellular)
   Genes: CTG9301_04375 or CTG9301_04380

6. 5-methyltetrahydrofolate:NAD+ oxidoreductase (MNXR3644_i), EC 1.5.1.20
   H(+) + NADH(2-) + (6R)-5,10-methylenetetrahydrofolate ⇌ 5-methyltetrahydrofolate(2-) + NAD(+)  (intracellular)

7. Acetyl-CoA:carbon-dioxide ligase (ADP-forming) (MNXR358_i), EC 6.4.1.2
   H(+) + malonyl-CoA(5-) + ADP + phosphate ⇌ acetyl-CoA(4-) + ATP + bicarbonate  (intracellular)
   Genes: CTG9301_00635 or CTG9301_00640 or CTG9301_01360 or CTG9301_01505

8. pyruvate:ferredoxin 2-oxidoreductase (CoA-acetylating) (MNXR56605_i), EC 1.2.7.-, 1.2.7.1
   H(+) + CO(2) + reduced ferredoxin + acetyl-CoA(4-) ⇌ CoA + oxidized ferredoxin + pyruvate  (intracellular)
   Genes: CTG9301_01260 or CTG9301_01265 or CTG9301_01270 or CTG9301_02935

9. 2-oxoglutarate:ferredoxin oxidoreductase (decarboxylating) (MNXR3972_i), EC 1.2.7.3
   2 H(+) + CO(2) + 2 reduced ferredoxin + succinyl-CoA(5-) ⇌ CoA + 2 oxidized ferredoxin + 2-oxoglutarate  (intracellular)
   Genes: CTG9301_00285 or CTG9301_00290 or CTG9301_02070 or CTG9301_02935

10. ATP:pyruvate,water phosphotransferase (MNXR4414_i), EC 2.7.9.2
   H2O + pyruvate + ATP ⇌ 2 H(+) + AMP + phosphoenolpyruvate + phosphate  (intracellular)
   Genes: CTG9301_01705

11. phosphate:oxaloacetate carboxy-lyase (adding phosphate;phosphoenolpyruvate-forming) (MNXR4381_i), EC 4.1.1.31
   H(+) + oxaloacetate + phosphate ⇌ CO(2) + H2O + phosphoenolpyruvate  (intracellular)
   Genes: CTG9301_03770

12. 5,10-methylenetetrahydrofolate:NADP+ oxidoreductase (MNXR3642_i), EC 1.5.1.5
   (6R)-5,10-methylenetetrahydrofolate + NADP(+) ⇌ (6R)-5,10-methenyltetrahydrofolate + NADPH  (intracellular)
   Genes: CTG9301_00410 or MetaCyc_GJU4_82_MONOMER

13. 5,10-Methenyltetrahydrofolate 5-hydrolase (decyclizing) (MNXR3641_i), EC 3.5.4.9, 6.3.4.3
   H2O + (6R)-5,10-methenyltetrahydrofolate ⇌ H(+) + 10-formyltetrahydrofolate(2-)  (intracellular)
   Genes: CTG9301_00410 or MetaCyc_GJU4_82_MONOMER

14. Formate:tetrahydrofolate ligase (ADP-forming) (MNXR2319_i), EC 3.5.4.9, 6.3.4.3
   ATP + formate + (6S)-5,6,7,8-tetrahydrofolate ⇌ 10-formyltetrahydrofolate(2-) + ADP + phosphate  (intracellular)

15. citrate hydro-lyase (cis-aconitate-forming) (MNXR443_i), EC 4.2.1.3, 4.2.1.4
   H2O + cis-aconitate(3-) ⇌ citrate  (intracellular)

Genes: CTG9301_04375, CTG9301_04380, CTG9301_04565, CTG9301_01945, CTG9301_00635, CTG9301_00640, CTG9301_01360, CTG9301_01505, CTG9301_03115, CTG9301_03120, CTG9301_03125, CTG9301_03130, CTG9301_00410, MetaCyc_GJU4_82_MONOMER, CTG9301_01260, CTG9301_01265, CTG9301_01270, CTG9301_02935, CTG9301_03770, CTG9301_01705, CTG9301_00285, CTG9301_00290, CTG9301_02070